Gut microbiome atlas model msp_0080: Streptomycin biosynthesis
Organism: Prevotellamassilia timonensis (metagenomic species pangenome msp_0080)
8 reactions.
The model file names no subsystems; reactions are grouped by the subsystem or pathway that their identifiers have in BiGG, VMH, KEGG or MetaCyc, so a group may be only a fragment of its pathway.

1. ATP:D-glucose 6-phosphotransferase, EC 2.7.1.1, 2.7.1.2
   ATP + D-Glucose -> ADP + D-glucose-6-phosphate  (cytosol)

2. 1D-myo-inositol-3-phosphate lyase (isomerizing), EC 5.5.1.4
   D-glucose-6-phosphate <-> Inositol 3-phosphate  (cytosol)

3. 1D-myo-Inositol 3-phosphate phosphahydrolase, EC 3.1.3.25
   H2O + Inositol 3-phosphate -> Phosphate + H+ + L-Inositol  (cytosol)

4. myo-Inositol:NAD+ 2-oxidoreductase, EC 1.1.1.18
   NADH + H+ + 2-Inosose -> NAD + L-Inositol  (cytosol)

5. dTTP:alpha-D-glucose-1-phosphate thymidylyltransferase, EC 2.7.7.24, 2.7.7.33
   Glucose-1-phosphate + TTP <-> PPi + dTDPglucose  (cytosol)

6. dTDPglucose 4,6-hydro-lyase, EC 4.2.1.46
   dTDPglucose -> H2O + dTDP-4-oxo-6-deoxy-D-glucose  (cytosol)

7. dTDP-4-dehydro-6-deoxy-D-glucose 3,5-epimerase, EC 5.1.3.13
   dTDP-4-oxo-6-deoxy-D-glucose <-> dTDP-4-oxo-L-rhamnose  (cytosol)

8. dTDP-6-deoxy-L-mannose:NADP+ 4-oxidoreductase, EC 1.1.1.133
   NADPH + H+ + dTDP-4-oxo-L-rhamnose -> NADP + dTDP-rhamnose  (cytosol)